One subsystem of Path2Models BMID000000142648, a genome-scale metabolic model of Fibrobacter succinogenes (strain ATCC 19169 / S85): 8 reactions and 3 genes.
The model assigns no subsystems; reactions are grouped by the KEGG pathway of their KEGG reaction, so a group may be only a fragment of its pathway. Arrows are two-way because the pipeline did not curate directions.

reaction | equation | compartment | EC | gene rule | PMID
5,10-Methylenetetrahydrofolate:glycine hydroxymethyltransferase | (6R)-5,10-methylenetetrahydrofolate + H2O + glycine <=> L-serine + (6S)-5,6,7,8-tetrahydrofolate | intracellular | 2.1.2.1 | FSU_3049 | -
RXN-5341.c | H2O + linamarin <=> beta-D-glucose + 2-hydroxy-2-methylpropanenitrile | intracellular | 3.2.1.21 | FSU_2592 | -
RXN-9674.c | beta-D-glucose + (2R)-2-hydroxy-2-methylbutanenitrile <=> lotaustralin + H2O | intracellular | 3.2.1.21 | FSU_2592 | -
RXN-9588.c | H2O + dhurrin <=> beta-D-glucose + (S)-4-hydroxymandelonitrile | intracellular | 3.2.1.-, 3.2.1.21 | FSU_2592 | -
amygdalin beta-glucosidase | H2O + (R)-amygdalin <=> (R)-prunasin + D-glucopyranose | intracellular | 3.2.1.117, 3.2.1.21 | FSU_2592 | -
(R)-Prunasin beta-D-glucohydrolase | H2O + (R)-prunasin <=> mandelonitrile + D-glucopyranose | intracellular | 3.2.1.118, 3.2.1.21 | FSU_2592 | -
L-Asparagine amidohydrolase | NH4(+) + L-aspartate(1-) <=> L-asparagine zwitterion + H2O | intracellular | 3.5.1.1, 3.5.1.38, 3.5.5.4 | FSU_1015 | -
L-aspartate:ammonia ligase (AMP-forming) | H(+) + diphosphate(3-) + AMP + L-asparagine zwitterion <=> NH4(+) + ATP + L-aspartate(1-) | intracellular | 6.3.1.1, 6.3.5.4 | FSU_1015 | -

Genes: FSU_1015, FSU_3049, FSU_2592

Subsystem: Cyanoamino acid metabolism